One carbon pool by folate in Ureaplasma urealyticum serovar 10 (strain ATCC 33699 / Western)
Subsystem of Path2Models BMID000000141713, a genome-scale metabolic model of Ureaplasma urealyticum serovar 10 (strain ATCC 33699 / Western). It holds 13 reactions and 4 genes.
The model assigns no subsystems; reactions are grouped by the KEGG pathway of their KEGG reaction, so a group may be only a fragment of its pathway. Arrows are two-way because the pipeline did not curate directions.

1. dihydrofolate:NADP+ oxidoreductase, EC 1.5.1.3
   H(+) + NADPH + folate ⇌ dihydrofolate(2-) + NADP(+)  (intracellular)
   Genes: UUR10_0127
   KEGG R02236

2. 5,6,7,8-tetrahydrofolate:NAD+ oxidoreductase, EC 1.5.1.3
   H(+) + NADH(2-) + dihydrofolate(2-) ⇌ (6S)-5,6,7,8-tetrahydrofolate + NAD(+)  (intracellular)
   Genes: UUR10_0127
   KEGG R00936

3. dihydrofolate:NAD+ oxidoreductase, EC 1.5.1.3
   H(+) + NADH(2-) + folate ⇌ dihydrofolate(2-) + NAD(+)  (intracellular)
   Genes: UUR10_0127
   KEGG R02235

4. 5,6,7,8-tetrahydrofolate:NADP+ oxidoreductase, EC 1.5.1.3
   H(+) + dihydrofolate(2-) + NADPH ⇌ NADP(+) + (6S)-5,6,7,8-tetrahydrofolate  (intracellular)
   Genes: UUR10_0127
   KEGG R00939

5. 5,10-methylenetetrahydrofolate:NADP+ oxidoreductase, EC 1.5.1.5
   (6R)-5,10-methylenetetrahydrofolate + NADP(+) ⇌ (6R)-5,10-methenyltetrahydrofolate + NADPH  (intracellular)
   Genes: UUR10_0344
   KEGG R01220

6. 5,10-Methenyltetrahydrofolate 5-hydrolase (decyclizing), EC 3.5.4.9, 6.3.4.3
   H2O + (6R)-5,10-methenyltetrahydrofolate ⇌ H(+) + 10-formyltetrahydrofolate(2-)  (intracellular)
   Genes: UUR10_0344
   KEGG R01655

7. 10-Formyltetrahydrofolate:L-methionyl-tRNA N-formyltransferase, EC 2.1.2.9
   (6S)-5,6,7,8-tetrahydrofolate + N-formylmethionyl-tRNA(fMet) ⇌ 10-formyltetrahydrofolate(2-) + Met-tRNA(Met)  (intracellular)
   Genes: UUR10_0508
   KEGG R03940

8. Formate:tetrahydrofolate ligase (ADP-forming), EC 3.5.4.9, 6.3.4.3
   ATP + formate + (6S)-5,6,7,8-tetrahydrofolate ⇌ 10-formyltetrahydrofolate(2-) + ADP + phosphate  (intracellular)
   Genes: UUR10_0215
   KEGG R00943

9. 10-Formyltetrahydrofolate:5'-phosphoribosylglycinamide formyltransferase, EC 2.1.2.2
   H(+) + N(2)-formyl-N(1)-(5-phospho-D-ribosyl)glycinamide(2-) + (6S)-5,6,7,8-tetrahydrofolate ⇌ 10-formyltetrahydrofolate(2-) + N(1)-(5-phospho-D-ribosyl)glycinamide(1-)  (intracellular)
   Genes: UUR10_0215
   KEGG R04325

10. 10-Formyltetrahydrofolate:5'-phosphoribosyl-5-amino-4-imidazolecarboxamide formyltransferase, EC 2.1.2.3
   10-formyltetrahydrofolate(2-) + 5-amino-1-(5-phospho-D-ribosyl)imidazole-4-carboxamide(2-) ⇌ 5-formamido-1-(5-phospho-D-ribosyl)imidazole-4-carboxamide(2-) + (6S)-5,6,7,8-tetrahydrofolate  (intracellular)
   Genes: UUR10_0215
   KEGG R04560

11. 5,6,7,8-tetrahydrofolate:NAD+ oxidoreductase, EC 1.5.1.3
   2 H(+) + 2 NADH(2-) + folate ⇌ (6S)-5,6,7,8-tetrahydrofolate + 2 NAD(+)  (intracellular)
   Genes: UUR10_0127
   KEGG R00937

12. 5,10-methylenetetrahydrofolate:NAD+ oxidoreductase, EC 1.5.1.15, 1.5.1.5
   (6R)-5,10-methylenetetrahydrofolate + NAD(+) ⇌ NADH(2-) + (6R)-5,10-methenyltetrahydrofolate  (intracellular)
   Genes: UUR10_0344
   KEGG R01218

13. 5,6,7,8-tetrahydrofolate:NADP+ oxidoreductase, EC 1.5.1.3
   2 H(+) + 2 NADPH + folate ⇌ 2 NADP(+) + (6S)-5,6,7,8-tetrahydrofolate  (intracellular)
   Genes: UUR10_0127
   KEGG R00940